serine synthesis in Arabidopsis thaliana
Subsystem of Arnold2014_WT_cold_Loopless_100140 (HAHerrmann/FluxSamplingCol0Fum2), a genome-scale metabolic model of Arabidopsis thaliana. It holds 3 reactions and 6 genes.

- 3-Phosphoglycerate + NAD+ => 3-Phosphohydroxypyruvate + H+, proton + NADH in the chloroplast. PGA dehydrogenase (EC 1.1.1.95), encoded by AT3G19480 or EDA9 [AT4G34200] or PGDH [AT1G17745]. Closed in the default model.
- 3-Phosphohydroxypyruvate + Glutamate => alpha-Ketoglutarate, 2-Oxoglutarate + O-Phosphoserine in the chloroplast. PSer aminotransferase (EC 2.6.1.52), encoded by PSAT [AT4G35630] or AT2G17630. Closed in the default model.
- O-Phosphoserine + H2O, water => Orthophosphate + Serine in the chloroplast. PSer phosphatase (EC 3.1.3.3), encoded by PSP [AT1G18640]. Closed in the default model.

Genes: AT3G19480, EDA9, PGDH, PSAT, AT2G17630, PSP